Ubiquinone and other terpenoid-quinone biosynthesis in Bacillus subtilis (strain BSn5)
Subsystem of Path2Models BMID000000140379, a genome-scale metabolic model of Bacillus subtilis (strain BSn5). It holds 19 reactions and 21 genes.
The model assigns no subsystems; reactions are grouped by the KEGG pathway of their KEGG reaction, so a group may be only a fragment of its pathway. Arrows are two-way because the pipeline did not curate directions.

- H2O + 1,4-dihydroxy-2-naphthoyl-CoA(4-) ⇌ H(+) + 4-(2'-carboxyphenyl)-4-oxobutyryl-CoA in the intracellular. 4-(2-carboxyphenyl)-4-oxobutanoyl-CoA dehydratase (cyclizing) (EC 4.1.3.36), encoded by BSn5_06245 or MetaCyc_GHCY_1243_MONOMER.
- diphosphate(3-) + AMP + 4-(2'-carboxyphenyl)-4-oxobutyryl-CoA ⇌ CoA + 2-succinatobenzoate + ATP in the intracellular. O-Succinylbenzoate:CoA ligase (AMP-forming) (EC 6.2.1.26), encoded by BSn5_06240 or MetaCyc_GHCY_1241_MONOMER or MetaCyc_GHCY_1242_MONOMER.
- 2-succinatobenzoate + H2O ⇌ (1R,6R)-2-(3-carboxylatopropanoyl)-6-hydroxycyclohexa-2,4-diene-1-carboxylate in the intracellular. (1R,6R)-6-hydroxy-2-succinylcyclohexa-2,4-diene-1-carboxylate hydrolyase (2-succinylbenzoate-forming) (EC 4.2.1.113), encoded by BSn5_06235 or MetaCyc_GHCY_1241_MONOMER.
- (1R,6R)-2-(3-carboxylatopropanoyl)-6-hydroxycyclohexa-2,4-diene-1-carboxylate + pyruvate ⇌ 2-succinyl-5-enolpyruvyl-6-hydroxy-3-cyclohexene-1-carboxylate in the intracellular. 2-succinyl-6-hydroxy-2,4-cyclohexadiene-1-carboxylate synthase (EC 4.2.99.20), encoded by BSn5_06250 or MetaCyc_GHCY_1244_MONOMER.
- H(+) + 2-oxoglutarate + isochorismate(2-) ⇌ CO(2) + 2-succinyl-5-enolpyruvyl-6-hydroxy-3-cyclohexene-1-carboxylate in the intracellular. 2-succinyl-5-enolpyruvyl-6-hydroxy-3-cyclohexene-1-carboxylate synthase (EC 2.2.1.9), encoded by BSn5_06255 or MetaCyc_GHCY_1245_MONOMER.
- H(+) + 4-Hydroxy-3-polyprenylbenzoate ⇌ CO(2) + 2-Polyprenylphenol in the intracellular. 4-hydroxy-3-polyprenylbenzoate carboxy-lyase (EC 4.1.1.-), encoded by BSn5_13410.
- H(+) + 4-hydroxy-3-octaprenylbenzoate ⇌ CO(2) + 2-octaprenylphenol in the intracellular. 3-octaprenyl-4-hydroxybenzoate carboxy-lyase (EC 4.1.1.-), encoded by BSn5_13410 or MetaCyc_GHCY_2735_MONOMER.
- 3-(all-trans-octaprenyl)benzene-1,2-diol + H2O + NADP(+) ⇌ H(+) + 2-octaprenylphenol + dioxygen + NADPH in the intracellular. R04987 (EC 1.14.13.-), no gene assigned.
- 1,4-dihydroxy-2-naphthoate + all-trans-Octaprenyl diphosphate ⇌ diphosphate(3-) + CO(2) + 2-Demethylmenaquinone in the intracellular. all-trans-polyprenyl diphosphate:1,4-dihydroxy-2-naphthoate polyprenyltransferase (EC 2.5.1.74), encoded by BSn5_10260.
- H(+) + S-adenosyl-L-homocysteine + Menaquinone ⇌ S-adenosyl-L-methionine + 2-Demethylmenaquinone in the intracellular. S-adenosyl-L-methione:demethylmenaquinone methyltransferase (EC 2.1.1.163), encoded by BSn5_01855.
- H(+) + Phylloquinone + S-adenosyl-L-homocysteine ⇌ S-adenosyl-L-methionine + demethylphylloquinone in the intracellular. R06859 (EC 2.1.1.163), encoded by BSn5_01855.
- 1,4-dihydroxy-2-naphthoate + Phytyl diphosphate ⇌ diphosphate(3-) + CO(2) + demethylphylloquinone in the intracellular. R06858 (EC 2.5.1.-), encoded by BSn5_10260.
- 4-hydroxybenzoate + all-trans-Octaprenyl diphosphate ⇌ diphosphate(3-) + 4-hydroxy-3-octaprenylbenzoate in the intracellular. all-trans-octaprenyl-diphosphate:4-hydroxybenzoate 3-octaprenyltransferase (EC 2.5.1.-, 2.5.1.39), no gene assigned.
- S-adenosyl-L-homocysteine + 2-Polyprenyl-3-methyl-6-methoxy-1,4-benzoquinone ⇌ S-adenosyl-L-methionine + 2-Polyprenyl-6-methoxy-1,4-benzoquinone in the intracellular. R08774 (EC 2.1.1.201), encoded by BSn5_01855.
- H(+) + S-adenosyl-L-homocysteine + 2-Octaprenyl-3-methyl-6-methoxy-1,4-benzoquinone ⇌ S-adenosyl-L-methionine + 6-methoxy-2-octaprenyl-1,4-benzoquinone in the intracellular. methyltransferase (EC 2.1.1.163, 2.1.1.201), encoded by BSn5_01855.
- H(+) + 2-methoxy-6-(all-trans-octaprenyl)phenol + S-adenosyl-L-homocysteine ⇌ S-adenosyl-L-methionine + 3-(all-trans-octaprenyl)benzene-1,2-diol in the intracellular. S-adenosyl-L-methionine:3-(all-trans-octaprenyl)benzene-1,2-diol 2-O-methyltransferase (EC 2.1.1.222, 2.1.1.64), no gene assigned.
- chorismate(2-) ⇌ isochorismate(2-) in the intracellular. chorismate hydroxymutase (EC 5.4.4.2, 5.4.99.6), encoded by BSn5_06260 or BSn5_06885 or MetaCyc_GHCY_1246_MONOMER or MetaCyc_GHCY_1400_MONOMER.
- 2-oxoglutarate + L-tyrosine zwitterion ⇌ 3-(4-hydroxyphenyl)pyruvate + L-glutamate in the intracellular. L-tyrosine:2-oxoglutarate aminotransferase (EC 2.6.1.1, 2.6.1.5, 2.6.1.57, 2.6.1.9), encoded by BSn5_01660 or BSn5_16665 or BSn5_01785.
- H2O + 1,4-dihydroxy-2-naphthoyl-CoA(4-) ⇌ H(+) + CoA + 1,4-dihydroxy-2-naphthoate in the intracellular. 1,4-dihydroxy-2-naphthoyl-CoA hydrolase (EC 3.1.2.28), no gene assigned.